Heme synthesis in Salmonella enterica subsp enterica serovar Anatum str 06 0532
Subsystem of AGORA2 Salmonella enterica subsp enterica serovar Anatum str 06 0532, a genome-scale metabolic model of Salmonella enterica subsp enterica serovar Anatum str 06 0532, version 2.01. It holds 9 reactions and 10 genes.

- Fe2+ + Protoporphyrin → 2 proton + Protoheme in the cytosol. Ferrochelatase, Cytosol, encoded by L089_RS0113660.
- Farnesyl diphosphate + Water + Protoheme → Heme O + Diphosphate in the cytosol. Heme O synthase (EC 2.5.1.-), encoded by L089_RS0113415.
- L-Glutamate 1-semialdehyde ⇌ 5-Amino-4-oxopentanoate in the cytosol. glutamate-1-semialdehyde aminotransferase (EC 5.4.3.8), encoded by L089_RS0108080.
- 2 5-Amino-4-oxopentanoate → 2 Water + proton + Porphobilinogen in the cytosol. Porphobilinogen Synthase (EC 4.2.1.24), encoded by L089_RS0113060.
- Water + 4 Porphobilinogen → Hydroxymethylbilane + 4 Ammonium in the cytosol. Hydroxymethylbilane Synthase (EC 2.5.1.61, 4.3.1.8), encoded by L089_RS0101175.
- Hydroxymethylbilane → Water + Uroporphyrinogen III in the cytosol. Uroporphyrinogen-Iii Synthase (EC 4.2.1.75), encoded by L089_RS0101170 or (WP_024155522.1 or L089_RS0113050).
- 4 proton + Uroporphyrinogen III → 4 Carbon dioxide + Coproporphyrinogen III in the cytosol. Uroporphyrinogen Decarboxylase (Uroporphyrinogen Iii) (EC 4.1.1.37), encoded by L089_RS0100345.
- Coproporphyrinogen III + 2 proton + O2 → 2 Carbon dioxide + 2 Water + Protoporphyrinogen IX in the cytosol. Coproporphyrinogen Oxidase (O2 Required) (EC 1.3.3.3), encoded by L089_RS0115150.
- UroporphyrinogenI + 4 proton → 4 Carbon dioxide + Coproporphyrinogen I in the cytosol. uroporphyrinogen decarboxylase (uroporphyrinogen I) (EC 4.1.1.37), encoded by L089_RS0100345.

Genes: L089_RS0115150, L089_RS0113660, L089_RS0108080, L089_RS0113415, L089_RS0101175, L089_RS0113060, L089_RS0101170, WP_024155522.1, L089_RS0113050, L089_RS0100345